One subsystem of Lactobacillus manihotivorans DSM 13343 = JCM 12514 (Tjmoutinho/Lactobacillus), a genome-scale metabolic model of Lacticaseibacillus manihotivorans DSM 13343 = JCM 12514: 3 reactions and 3 genes.
The model file names no subsystems; reactions are grouped by the subsystem or pathway that their identifiers have in BiGG, VMH, KEGG or MetaCyc, so a group may be only a fragment of its pathway.

- ACTN <=> (S)-Acetoin in the cytosol. (R)-Acetoin racemase (EC 5.1.2.4), encoded by 1423769_._4_._peg_._1394.
- NADH + H+ + Butanal <=> NAD + n-Butanol in the cytosol. rxn02527 (EC 1.1.1.-), encoded by 1423769_._4_._peg_._2622.
- ATP + CoA + Acetoacetate => PPi + AMP + H+ + Acetoacetyl-CoA in the cytosol. Acetoacetate:CoA ligase (AMP-forming) (EC 6.2.1.16), encoded by 1423769_._4_._peg_._293.

Subsystem: Butanoate metabolism